Taurine and hypotaurine metabolism in Salmonella enterica subsp enterica serovar Agona str 51 E 09
Subsystem of AGORA2 Salmonella enterica subsp enterica serovar Agona str 51 E 09, a genome-scale metabolic model of Salmonella enterica subsp enterica serovar Agona str 51 E 09, version 2.01. It holds 3 reactions and 7 genes.

reaction | equation | compartment | EC | gene rule | PMID
LCYSTCBOXL: 3-Sulfoalanine Carboxy-Lyase | L-cysteate(1-) + H+ → CO2 + Taurine | cytosol | 4.1.1.15, 4.1.1.29 | WP_000978690.1 or WP_001278580.1 | -
TAUAT: L-arginine:taurine amidinotransferase | L-arginine + Taurine ⇌ Ornithine + Taurocyamine | cytosol | - | SA51_RS21230 or WP_000130175.1 or SA51_RS18775 or SA51_RS24795 | -
r0381: Hypotaurine:NAD+ Oxidoreductase | H2O + Hypotaurine + NAD+ ⇌ H+ + NADH + Taurine | cytosol | - | WP_000160777.1 | -